# Cardiolipin Biosynthesis CL(a-13:0/a-17:0/18:2(9Z,11Z)/i-21:0)[rac] (PW371934)

Organism: Homo sapiens
Category: Metabolic

## Summary
Cardiolipin (CL) is an important component of the inner mitochondrial membrane where it constitutes about 20% of the total lipid composition. It is essential for the optimal function of numerous enzymes that are involved in mitochondrial energy metabolism (Wikipedia). Cardiolipin biosynthesis occurs mainly in the mitochondria, but there also exists an alternative synthesis route for CDP-diacylglycerol that takes place in the endoplasmic reticulum. This second route may supplement this pathway. All membrane-localized enzymes are coloured dark green in the image. First, dihydroxyacetone phosphate (or glycerone phosphate) from glycolysis is used by the cytosolic enzyme glycerol-3-phosphate dehydrogenase [NAD(+)] to synthesize sn-glycerol 3-phosphate. Second, the mitochondrial outer membrane enzyme glycerol-3-phosphate acyltransferase esterifies an acyl-group to the sn-1 position of sn-glycerol 3-phosphate to form 1-acyl-sn-glycerol 3-phosphate (lysophosphatidic acid or LPA). Third, the enzyme 1-acyl-sn-glycerol-3-phosphate acyltransferase converts LPA into phosphatidic acid (PA or 1,2-diacyl-sn-glycerol 3-phosphate) by esterifying an acyl-group to the sn-2 position of the glycerol backbone. PA is then transferred to the inner mitochondrial membrane to continue cardiolipin synthesis. Fourth, magnesium-dependent phosphatidate cytidylyltransferase catalyzes the conversion of PA into CDP-diacylglycerol. Fifth, CDP-diacylglycerol--glycerol-3-phosphate 3-phosphatidyltransferase synthesizes phosphatidylglycerophosphate (PGP). Sixth, phosphatidylglycerophosphatase and protein-tyrosine phosphatase dephosphorylates PGP to form phosphatidylglycerol (PG). Last, cardiolipin synthase catalyzes the synthesis of cardiolipin by transferring a phosphatidyl group from a second CDP-diacylglycerol to PG. It requires a divalent metal cation cofactor.

## Reactions among these elements
1. Dihydroxyacetone phosphate + NADH => Glycerol 3-phosphate + NAD; enzyme: Glycerol-3-phosphate dehydrogenase [NAD(+)], cytoplasmic (GPD1)
2. Anteisotridecanoyl-CoA + Glycerol 3-phosphate => Coenzyme A + LysoPA(a-13:0/0:0); enzyme: Glycerol-3-phosphate acyltransferase (GPAM)
3. LysoPA(a-13:0/0:0) + Anteisoheptadecanoyl-CoA => PA(a-13:0/a-17:0) + Coenzyme A; enzyme: 1-Acyl-sn-glycerol-3-phosphate acyltransferase epsilon (AGPAT5)
4. Cytidine triphosphate + PA(a-13:0/a-17:0) => Pyrophosphate + CDP-DG(a-13:0/a-17:0); enzyme: Phosphatidate cytidylyltransferase 2 (CDS2)
5. CDP-DG(a-13:0/a-17:0) + Glycerol 3-phosphate => PGP(a-13:0/a-17:0) + Cytidine monophosphate; enzyme: CDP-diacylglycerol--glycerol-3-phosphate 3-phosphatidyltransferase, mitochondrial (PGS1)

## Proteins
Glycerol-3-phosphate dehydrogenase [NAD(+)], cytoplasmic (GPD1, P21695); 1-Acyl-sn-glycerol-3-phosphate acyltransferase epsilon (AGPAT5, Q9NUQ2); Phosphatidate cytidylyltransferase 2 (CDS2, O95674); CDP-diacylglycerol--glycerol-3-phosphate 3-phosphatidyltransferase, mitochondrial (PGS1, Q32NB8); Phosphatidylglycerophosphatase and protein-tyrosine phosphatase 1 (PTPMT1, Q8WUK0); Cardiolipin synthase (CRLS1, Q9UJA2); Glycerol-3-phosphate acyltransferase

## Genes in the diagram
GPAM

## Metabolites
Anteisoheptadecanoyl-CoA; Anteisotridecanoyl-CoA; CDP-DG(18:2(9Z,11Z)/i-21:0); CDP-DG(a-13:0/a-17:0); Coenzyme A; Cytidine monophosphate; Cytidine triphosphate; Dihydroxyacetone phosphate; Glycerol 3-phosphate; Hydrogen Ion; LysoPA(a-13:0/0:0); NAD; NADH; PA(a-13:0/a-17:0); PG(16:0/16:0); PGP(a-13:0/a-17:0); Phosphate; Pyrophosphate; Water

## References
PMID 16678169, PMID 21173190, PMID 22409430, PMID 16460752